One subsystem of Model Exported from COBRA Toolbox (hongzhonglu/yeast_GEM_multi_omics_analysis), a genome-scale metabolic model of Saccharomyces cerevisiae S288C: 3 reactions.

reaction | equation | compartment | EC | gene rule | PMID
L-arabinitol:NAD+ 4-oxidoreductase (L-xylulose-forming) | L-arabinitol + NAD -> H+ + NADH + L-xylulose | cytoplasm | - | - | -
Xylitol:NADP+ 4-oxidoreductase (L-xylulose-forming) | H+ + NADPH + L-xylulose <-> NADP(+) + xylitol | cytoplasm | - | - | -
D-arabinitol:NAT 4-oxidoreductase | NAD + D-arabinitol -> D-xylulose + H+ + NADH | cytoplasm | - | - | -

Subsystem: Pentose and glucuronate interconversions